Gut microbiome atlas model msp_0262: Tyrosine metabolism
Organism: Ruminococcus callidus (metagenomic species pangenome msp_0262)
4 reactions.
The model file names no subsystems; reactions are grouped by the subsystem or pathway that their identifiers have in BiGG, VMH, KEGG or MetaCyc, so a group may be only a fragment of its pathway.

- H2O + 3-Fumarylpyruvate -> Pyruvate + H+ + Fumarate in the cytosol. 3-Fumarylpyruvate acylhydrolase (EC 3.7.1.5), no gene assigned.
- ATP + CoA + H+ + 4-Hydroxyphenylacetate -> PPi + AMP + 4-Hydroxyphenylacetyl-CoA in the cytosol. 4-Hydroxyphenylacetate:CoA ligase (AMP-forming) (EC 6.2.1.30, 6.2.1.-), no gene assigned.
- 4-Hydroxy-enol-phenylpyruvate -> p-hydroxyphenylpyruvate in the cytosol. 3-(4-Hydroxyphenyl)pyruvate keto-enol-isomerase (EC 5.3.2.1), no gene assigned.
- NADH + H+ + 3,4-Dihydroxymandelaldehyde -> NAD + 3,4-Dihydroxyphenylethyleneglycol in the cytosol. 3,4-Dihydroxyphenylethyleneglycol:NAD+ oxidoreductase (EC 1.1.1.1), no gene assigned.